# De Novo Triacylglycerol Biosynthesis TG(10:0/22:0/i-21:0) (SMP0031902, PW032801)

Organism: Homo sapiens
Category: Metabolite Pathway / Metabolic

## Description
A triglyceride (TG, triacylglycerol, TAG, or triacylglyceride) is an ester derived from glycerol and three fatty acids. Triglycerides are the main constituents of body fat in humans and other animals, as well as vegetable fat. They are also present in the blood to enable the bidirectional transference of adipose fat and blood glucose from the liver, and are a major component of human skin oils. (Wikipedia) De novo biosynthesis of triglycerides is also known as the phosphatidic acid pathway, and it is mainly associated with the liver and adipose tissue. All membrane-localized enzymes are coloured dark green in the image. First, dihydroxyacetone phosphate (or glycerone phosphate) from glycolysis is used by the cytosolic enzyme glycerol-3-phosphate dehydrogenase [NAD(+)] to synthesize sn-glycerol 3-phosphate. Second, the mitochondrial outer membrane enzyme glycerol-3-phosphate acyltransferase esterifies an acyl-group to the sn-1 position of sn-glycerol 3-phosphate to form 1-acyl-sn-glycerol 3-phosphate (lysophosphatidic acid or LPA). The next three steps are localized to the endoplasmic reticulum membrane. The enzyme 1-acyl-sn-glycerol-3-phosphate acyltransferase converts LPA into phosphatidic acid (1,2-diacyl-sn-glycerol 3-phosphate) by esterifying an acyl-group to the sn-2 position of the glycerol backbone. Next, magnesium-dependent phosphatidate phosphatase catalyzes the conversion of phosphatidic acid into diacylglycerol. Last, the enzyme diacylglycerol O-acyltransferase synthesizes triacylglycerol from diacylglycerol and a fatty acyl-CoA.

## Reactions and transport
1. NADH + Dihydroxyacetone phosphate + Hydrogen Ion => NAD + Glycerol 3-phosphate; enzyme: Glycerol-3-phosphate dehydrogenase [NAD(+)], cytoplasmic (GPD1)
2. Decanoyl-CoA + Glycerol 3-phosphate => Coenzyme A + LPA(10:0/0:0); enzyme: Glycerol-3-phosphate acyltransferase 1, mitochondrial (GPAM)
3. LPA(10:0/0:0) + Docosanoyl-CoA => Coenzyme A + PA(10:0/22:0); enzyme: 1-acyl-sn-glycerol-3-phosphate acyltransferase alpha (AGPAT1)
4. Water + PA(10:0/22:0) => DG(10:0/22:0/0:0) + Phosphate; enzyme: Phosphatidate phosphatase LPIN1 (LPIN1)
5. Isoheneicosanoyl-CoA + DG(10:0/22:0/0:0) => Coenzyme A + TG(10:0/22:0/i-21:0); enzyme: Diacylglycerol O-acyltransferase 1 (DGAT1)

## Linked pathways
Glycolysis via Dihydroxyacetone phosphate

## Proteins
Glycerol-3-phosphate acyltransferase 1, mitochondrial (GPAM, Q9HCL2); Glycerol-3-phosphate dehydrogenase [NAD(+)], cytoplasmic (GPD1, P21695); 1-acyl-sn-glycerol-3-phosphate acyltransferase alpha (AGPAT1, Q99943); Diacylglycerol O-acyltransferase 1 (DGAT1, O75907); Phosphatidate phosphatase LPIN1 (LPIN1, Q14693)

## Metabolites
Coenzyme A; DG(10:0/22:0/0:0); Decanoyl-CoA; Dihydroxyacetone phosphate; Docosanoyl-CoA; Glycerol 3-phosphate; Hydrogen Ion; Isoheneicosanoyl-CoA; LPA(10:0/0:0); NAD; NADH; PA(10:0/22:0); Phosphate; TG(10:0/22:0/i-21:0); Water

## References
PMID 18238778, PMID 21873652, PMID 16214399, PMID 8944226, PMID 24549054, PMID 7772607, PMID 14702039, PMID 17974005